A KEGG organism pathway
Organism: Alteromonas mediterranea U7 (Prokaryotes > Bacteria > other Gammaproteobacteria > Alteromonas) (part 2 of 2)
Derived from the reference map by orthology, which does not show that the pathway is active here.

## Further reactions
* Hydroxymethylbilane <=> Uroporphyrinogen III. Hydroxymethylbilane <=> Uroporphyrinogen III + H2O (R03165, EC 4.2.1.75). Catalysed by uroporphyrinogen-III synthase: I876_00650.
* Uroporphyrinogen III <=> Precorrin 2. 2 S-Adenosyl-L-methionine + Uroporphyrinogen III <=> 2 S-Adenosyl-L-homocysteine + Precorrin 2 (R03194, EC 2.1.1.107). Catalysed by uroporphyrin-III C-methyltransferase / precorrin-2 dehydrogenase / sirohydrochlorin ferrochelatase: I876_03245; uroporphyrin-III C-methyltransferase: I876_03435; uroporphyrin-III C-methyltransferase: I876_00645.
* Precorrin 2 <=> Sirohydrochlorin. Precorrin 2 + NAD+ <=> Sirohydrochlorin + NADH + H+ (R03947, EC 1.3.1.76). Catalysed by uroporphyrin-III C-methyltransferase / precorrin-2 dehydrogenase / sirohydrochlorin ferrochelatase: I876_03245.
* Isocitrate <=> Glyoxylate. Isocitrate <=> Succinate + Glyoxylate (R00479, EC 4.1.3.1). Catalysed by isocitrate/methylisocitrate lyase: I876_13570.
* Isocitrate <=> 2-Oxoglutarate. Isocitrate + NAD+ <=> 2-Oxoglutarate + CO2 + NADH + H+ (R00709, EC 1.1.1.41). Catalysed by isocitrate dehydrogenase (NAD+): I876_04715.
* 3-Phospho-D-glycerate <=> 3-Phosphonooxypyruvate. 3-Phospho-D-glycerate + NAD+ <=> 3-Phosphonooxypyruvate + NADH + H+ (R01513, EC 1.1.1.95). Catalysed by D-3-phosphoglycerate dehydrogenase / 2-oxoglutarate reductase: I876_14525.
* Glycerone phosphate <=> Methylglyoxal. Glycerone phosphate <=> Methylglyoxal + Orthophosphate (R01016, EC 4.2.3.3). Catalysed by methylglyoxal synthase: mgsA (I876_02565).
* D-Ribose 5-phosphate <=> 5-Phospho-alpha-D-ribose 1-diphosphate. ATP + D-Ribose 5-phosphate <=> AMP + 5-Phospho-alpha-D-ribose 1-diphosphate (R01049, EC 2.7.6.1). Catalysed by ribose-phosphate pyrophosphokinase: I876_07225.
* Glutaconyl-1-CoA <=> Crotonoyl-CoA. Glutaconyl-1-CoA <=> Crotonoyl-CoA + CO2 (R03028, EC 1.3.8.6, 7.2.4.5). Catalysed by carboxybiotin decarboxylase: I876_05575.
* D-Lysine <=> 6-Amino-2-oxohexanoate. D-Lysine + 2-Oxo acid <=> 6-Amino-2-oxohexanoate + D-Amino acid (R02851, EC 2.6.1.21). Catalysed by D-alanine transaminase: I876_11285.
* L-Serine <=> O-Acetyl-L-serine. L-Serine + Acetyl-CoA <=> O-Acetyl-L-serine + CoA (R00586, EC 2.3.1.30). Catalysed by serine O-acetyltransferase: I876_00870, I876_13440.
* Hydrogen sulfide + O-Acetyl-L-serine <=> Acetate + L-Cysteine. O-Acetyl-L-serine + Hydrogen sulfide <=> L-Cysteine + Acetate (R00897, EC 2.5.1.47). Catalysed by cysteine synthase: I876_05855, I876_11020.
* L-Serine <=> 5,10-Methylenetetrahydromethanopterin. L-Serine + 5,6,7,8-Tetrahydromethanopterin <=> 5,10-Methylenetetrahydromethanopterin + Glycine + H2O (R09099, EC 2.1.2.1). Catalysed by glycine hydroxymethyltransferase: glyA.
* 2-Phospho-D-glycerate <=> 3-Phospho-D-glycerate (R01518, EC 5.4.2.11). Catalysed by 2,3-bisphosphoglycerate-dependent phosphoglycerate mutase: I876_02130.
* alpha-D-Glucose 6-phosphate <=> beta-D-Fructose 6-phosphate (R02740, EC 5.3.1.9). Catalysed by glucose-6-phosphate isomerase: pgi.
* Homogentisate <=> 4-Maleylacetoacetate. Homogentisate + Oxygen <=> 4-Maleylacetoacetate (R02519, EC 1.13.11.5). Catalysed by homogentisate 1,2-dioxygenase: I876_07420.
* 4-Maleylacetoacetate <=> 4-Fumarylacetoacetate (R03181, EC 5.2.1.2). Catalysed by maleylacetoacetate isomerase: I876_05640.
* 4-Hydroxybenzoate <=> Phenol. 4-Hydroxybenzoate <=> Phenol + CO2 (R01238, EC 4.1.1.61). Catalysed by flavin prenyltransferase: I876_00950.
* Formate <=> CO2. Formate + NAD+ <=> H+ + CO2 + NADH (R00519, EC 1.17.1.9). Catalysed by formate dehydrogenase iron-sulfur subunit: I876_05030; formate dehydrogenase subunit gamma: I876_05045.
* S-(Hydroxymethyl)glutathione <=> S-Formylglutathione. S-(Hydroxymethyl)glutathione + NAD+ <=> S-Formylglutathione + NADH + H+ (R06983, EC 1.1.1.284). Catalysed by S-(hydroxymethyl)glutathione dehydrogenase / alcohol dehydrogenase: I876_15030.
* S-Formylglutathione <=> Formate. S-Formylglutathione + H2O <=> Formate + Glutathione (R00527, EC 3.1.2.12). Catalysed by S-formylglutathione hydrolase: I876_16385.
* 4-Cresol <=> 4-Hydroxybenzaldehyde. 4-Cresol + 4 Oxidized azurin + H2O <=> 4-Hydroxybenzaldehyde + 4 Reduced azurin + 4 H+ (R02675, EC 1.17.9.1). Catalysed by 4-cresol dehydrogenase (hydroxylating) flavoprotein subunit: I876_13620.
* 2-Dehydro-3-deoxy-D-gluconate <=> (4S)-4,6-Dihydroxy-2,5-dioxohexanoate. 2-Dehydro-3-deoxy-D-gluconate + NAD+ <=> (4S)-4,6-Dihydroxy-2,5-dioxohexanoate + NADH + H+ (R01542, EC 1.1.1.127). Catalysed by 2-dehydro-3-deoxy-D-gluconate 5-dehydrogenase: I876_11955.
* L-Aspartate 4-semialdehyde <=> (2S,4S)-4-Hydroxy-2,3,4,5-tetrahydrodipicolinate. L-Aspartate 4-semialdehyde + Pyruvate <=> (2S,4S)-4-Hydroxy-2,3,4,5-tetrahydrodipicolinate + H2O (R10147, EC 4.3.3.7). Catalysed by 4-hydroxy-tetrahydrodipicolinate synthase: I876_10875.
* 3-Hydroxypimeloyl-CoA <=> 3-Oxopimeloyl-CoA. 3-Hydroxypimeloyl-CoA + NAD+ <=> 3-Oxopimeloyl-CoA + NADH + H+ (R05305, EC 1.1.1.35). Catalysed by 3-hydroxyacyl-CoA dehydrogenase / enoyl-CoA hydratase / 3-hydroxybutyryl-CoA epimerase: fadJ; 3-hydroxyacyl-CoA dehydrogenase / enoyl-CoA hydratase / 3-hydroxybutyryl-CoA epimerase / enoyl-CoA isomerase: fadB; 3-hydroxyacyl-CoA dehydrogenase: I876_08360.
* 3-Oxopimeloyl-CoA <=> Glutaryl-CoA. 3-Oxopimeloyl-CoA + CoA <=> Glutaryl-CoA + Acetyl-CoA (R05586, EC 2.3.1.16). Catalysed by acetyl-CoA acyltransferase: I876_08365, fadA, fadI.
* Xanthine <=> Urate. Xanthine + NAD+ + H2O <=> Urate + NADH + H+ (R02103, EC 1.17.1.4). Catalysed by xanthine dehydrogenase YagR molybdenum-binding subunit: I876_14080; xanthine dehydrogenase YagS FAD-binding subunit: I876_14075; xanthine dehydrogenase small subunit: I876_07545; xanthine dehydrogenase large subunit: I876_07540; xanthine dehydrogenase YagT iron-sulfur-binding subunit: I876_14070.
* 5-Hydroxyisourate <=> 5-Hydroxy-2-oxo-4-ureido-2,5-dihydro-1H-imidazole-5-carboxylate. 5-Hydroxyisourate + H2O <=> 5-Hydroxy-2-oxo-4-ureido-2,5-dihydro-1H-imidazole-5-carboxylate (R06601, EC 3.5.2.17). Catalysed by 5-hydroxyisourate hydrolase: I876_07525.
* 5-Hydroxy-2-oxo-4-ureido-2,5-dihydro-1H-imidazole-5-carboxylate <=> (S)-Allantoin. 5-Hydroxy-2-oxo-4-ureido-2,5-dihydro-1H-imidazole-5-carboxylate <=> (S)-Allantoin + CO2 (R06604, EC 4.1.1.97). Catalysed by 2-oxo-4-hydroxy-4-carboxy-5-ureidoimidazoline decarboxylase: I876_07530.
* (S)-Allantoin <=> Allantoate. (S)-Allantoin + H2O <=> Allantoate (R02425, EC 3.5.2.5). Catalysed by allantoinase: I876_07560.
* Urea <=> HCO3- + Ammonia. Urea + 2 H2O <=> HCO3- + 2 Ammonia (R13420, EC 3.5.1.5). Catalysed by urease subunit alpha: ureC (I876_14235); urease subunit beta: I876_14240; urease subunit gamma: ureA (I876_14245).
* Ammonia <=> L-Glutamine. ATP + L-Glutamate + Ammonia <=> ADP + Orthophosphate + L-Glutamine (R00253, EC 6.3.1.2). Catalysed by glutamine synthetase: I876_15495.
* Allantoate <=> (S)-Ureidoglycine. Allantoate + H2O <=> (S)-Ureidoglycine + Ammonia + CO2 (R02423, EC 3.5.3.9). Catalysed by allantoate deiminase: I876_07625.
* Acrylic acid <=> Acrylamide. Acrylic acid + Ammonia <=> Acrylamide + H2O (R05551, EC 3.5.1.4). Catalysed by amidase: I876_07645, I876_18760.
* 3'-Phosphoadenylyl sulfate <=> Adenylyl sulfate. 3'-Phosphoadenylyl sulfate + H2O <=> Adenylyl sulfate + Orthophosphate (R00508, EC 3.1.3.7). Catalysed by 3'(2'), 5'-bisphosphate nucleotidase: I876_06165, I876_18950.
* Hydrogen sulfide <=> Polysulfide. n Hydrogen sulfide + n Quinone <=> Polysulfide + n Hydroquinone (R10152, EC 1.8.5.4). Catalysed by sulfide:quinone oxidoreductase: I876_00425.
* Thiosulfate <=> Sulfite. Thiosulfate + Cyanide ion <=> Sulfite + Thiocyanate (R01931, EC 2.8.1.1). Catalysed by thiosulfate/3-mercaptopyruvate sulfurtransferase: I876_10535; thiosulfate sulfurtransferase: I876_00325; thiosulfate sulfurtransferase: I876_15330.
* Parapyruvate <=> Pyruvate. Parapyruvate <=> 2 Pyruvate (R00008, EC 4.1.3.17). Catalysed by 4-hydroxy-4-methyl-2-oxoglutarate aldolase: I876_17910.
* D-Glucose 1-phosphate <=> UDP-glucose. UTP + D-Glucose 1-phosphate <=> Diphosphate + UDP-glucose (R00289, EC 2.7.7.9). Catalysed by UTP--glucose-1-phosphate uridylyltransferase: I876_04705.
* UDP-glucose <=> UDP-glucuronate. UDP-glucose + H2O + 2 NAD+ <=> UDP-glucuronate + 2 NADH + 2 H+ (R00286, EC 1.1.1.22). Catalysed by UDPglucose 6-dehydrogenase: I876_16970.
* 4-Carboxy-4-hydroxy-2-oxoadipate <=> Pyruvate + Oxaloacetate. 4-Carboxy-4-hydroxy-2-oxoadipate <=> Oxaloacetate + Pyruvate (R00350, EC 4.1.3.17). Catalysed by 4-hydroxy-4-methyl-2-oxoglutarate aldolase: I876_17910.
* O-Phospho-L-serine <=> L-Serine. O-Phospho-L-serine + H2O <=> L-Serine + Orthophosphate (R00582, EC 3.1.3.3). Catalysed by phosphoserine phosphatase: I876_13000.
* (R)-Lactate <=> Pyruvate. (R)-Lactate + NAD+ <=> Pyruvate + NADH + H+ (R00704, EC 1.1.1.28). Catalysed by D-lactate dehydrogenase (quinone): I876_12840, I876_16035; D-lactate dehydrogenase: I876_09635.
* Ethanol <=> Acetaldehyde. Ethanol + NADP+ <=> Acetaldehyde + NADPH + H+ (R00746, EC 1.1.1.2). Catalysed by alcohol/geraniol dehydrogenase (NADP+): I876_07210.
* Ethanol <=> Acetaldehyde. Ethanol + NAD+ <=> Acetaldehyde + NADH + H+ (R00754, EC 1.1.1.1). Catalysed by S-(hydroxymethyl)glutathione dehydrogenase / alcohol dehydrogenase: I876_15030.
* D-Fructose 1-phosphate <=> Glycerone phosphate. D-Fructose 1-phosphate <=> Glycerone phosphate + D-Glyceraldehyde (R02568, EC 4.1.2.13). Catalysed by fructose-bisphosphate aldolase, class I: I876_04185.
* alpha-D-Glucose <=> beta-D-Glucose (R01602, EC 5.1.3.3). Catalysed by aldose 1-epimerase: I876_01010.
* beta-D-Glucose <=> beta-D-Glucose 6-phosphate. ATP + beta-D-Glucose <=> ADP + beta-D-Glucose 6-phosphate (R01600, EC 2.7.1.2). Catalysed by glucokinase: I876_11850.
* alpha-D-Glucose <=> alpha-D-Glucose 6-phosphate. ATP + alpha-D-Glucose <=> ADP + alpha-D-Glucose 6-phosphate (R01786, EC 2.7.1.2). Catalysed by glucokinase: I876_11850.
* D-Glucose 1-phosphate <=> alpha-D-Glucose 6-phosphate (R00959, EC 5.4.2.2). Catalysed by phosphoglucomutase: I876_07340.
* Butanoyl-CoA <=> Crotonoyl-CoA. Butanoyl-CoA + NAD+ <=> Crotonoyl-CoA + NADH + H+ (R01171, EC 1.3.1.44). Catalysed by enoyl-[acyl-carrier protein] reductase / trans-2-enoyl-CoA reductase (NAD+): I876_16720.
* D-Glucuronate <=> D-Fructuronate (R01482, EC 5.3.1.12). Catalysed by glucuronate isomerase: I876_11990.
* Pyridoxamine <=> Pyridoxal. Pyridoxamine + H2O + Oxygen <=> Pyridoxal + Ammonia + Hydrogen peroxide (R01710, EC 1.4.3.5). Catalysed by pyridoxamine 5'-phosphate oxidase: I876_08320, I876_13015.
* Pyridoxine <=> Pyridoxal. Pyridoxine + Oxygen <=> Pyridoxal + Hydrogen peroxide (R01711, EC 1.4.3.5). Catalysed by pyridoxamine 5'-phosphate oxidase: I876_08320, I876_13015.
* L-Homoserine <=> O-Phospho-L-homoserine. ATP + L-Homoserine <=> ADP + O-Phospho-L-homoserine (R01771, EC 2.7.1.39). Catalysed by homoserine kinase: I876_15010.
* O-Phospho-L-homoserine <=> L-Threonine. O-Phospho-L-homoserine + H2O <=> L-Threonine + Orthophosphate (R01466, EC 4.2.3.1). Catalysed by threonine synthase: I876_15005.
* L-Homoserine <=> L-Aspartate 4-semialdehyde. L-Homoserine + NAD+ <=> L-Aspartate 4-semialdehyde + NADH + H+ (R01773, EC 1.1.1.3). Catalysed by bifunctional aspartokinase / homoserine dehydrogenase 1: thrA.
* L-Homoserine <=> L-Aspartate 4-semialdehyde. L-Homoserine + NADP+ <=> L-Aspartate 4-semialdehyde + NADPH + H+ (R01775, EC 1.1.1.3). Catalysed by bifunctional aspartokinase / homoserine dehydrogenase 1: thrA.
* L-Homoserine <=> O-Succinyl-L-homoserine. Succinyl-CoA + L-Homoserine <=> CoA + O-Succinyl-L-homoserine (R01777, EC 2.3.1.46). Catalysed by homoserine O-acetyltransferase/O-succinyltransferase: I876_06985; homoserine O-succinyltransferase/O-acetyltransferase: I876_05480.
* Pectin <=> Pectate. Pectin + n H2O <=> n Methanol + Pectate (R02362, EC 3.1.1.11). Catalysed by pectinesterase: I876_12030.
* D-Mannonate <=> D-Fructuronate. D-Mannonate + NAD+ <=> D-Fructuronate + NADH + H+ (R02454, EC 1.1.1.57). Catalysed by fructuronate reductase: I876_11995.
* (4R,7R)-4-Isopropenyl-7-methyl-2-oxo-oxepanone <=> (3R)-6-Hydroxy-3-isopropenyl-heptanoate. (4R,7R)-4-Isopropenyl-7-methyl-2-oxo-oxepanone + H2O <=> (3R)-6-Hydroxy-3-isopropenyl-heptanoate (R06390, EC 3.1.1.83). Catalysed by epsilon-lactone hydrolase: I876_17815.
* epsilon-Caprolactone <=> 6-Hydroxyhexanoic acid. epsilon-Caprolactone + H2O <=> 6-Hydroxyhexanoic acid (R03751, EC 3.1.1.83). Catalysed by epsilon-lactone hydrolase: I876_17815.
* N-Succinyl-LL-2,6-diaminoheptanedioate <=> LL-2,6-Diaminoheptanedioate. N-Succinyl-LL-2,6-diaminoheptanedioate + H2O <=> Succinate + LL-2,6-Diaminoheptanedioate (R02734, EC 3.5.1.18). Catalysed by succinyl-diaminopimelate desuccinylase: I876_07385, I876_13230.
* LL-2,6-Diaminoheptanedioate <=> meso-2,6-Diaminoheptanedioate (R02735, EC 5.1.1.7). Catalysed by diaminopimelate epimerase: dapF (I876_00890).
* meso-2,6-Diaminoheptanedioate <=> L-Lysine. meso-2,6-Diaminoheptanedioate <=> L-Lysine + CO2 (R00451, EC 4.1.1.20). Catalysed by diaminopimelate decarboxylase: I876_00895.
* 2-Carboxy-2,5-dihydro-5-oxofuran-2-acetate <=> 2-Oxo-2,3-dihydrofuran-5-acetate. 2-Carboxy-2,5-dihydro-5-oxofuran-2-acetate <=> 2-Oxo-2,3-dihydrofuran-5-acetate + CO2 (R03470, EC 4.1.1.44). Catalysed by 4-carboxymuconolactone decarboxylase: I876_11380.
* Geraniol <=> Geranial. Geraniol + NADP+ <=> Geranial + NADPH + H+ (R03581, EC 1.1.1.183). Catalysed by alcohol/geraniol dehydrogenase (NADP+): I876_07210.
* 3-Hydroxy-3-(4-methylpent-3-en-1-yl)glutaryl-CoA <=> 7-Methyl-3-oxo-6-octenoyl-CoA. 3-Hydroxy-3-(4-methylpent-3-en-1-yl)glutaryl-CoA <=> 7-Methyl-3-oxo-6-octenoyl-CoA + Acetate (R08090, EC 4.1.3.4). Catalysed by hydroxymethylglutaryl-CoA lyase: I876_07990.
* 7-Methyl-3-oxo-6-octenoyl-CoA <=> 5-Methylhex-4-enoyl-CoA + Acetyl-CoA. 7-Methyl-3-oxo-6-octenoyl-CoA + CoA <=> 5-Methylhex-4-enoyl-CoA + Acetyl-CoA (R08091, EC 2.3.1.16). Catalysed by acetyl-CoA acyltransferase: I876_08365, fadA, fadI.
* (2E)-5-Methylhexa-2,4-dienoyl-CoA <=> 3-Hydroxy-5-methylhex-4-enoyl-CoA. (2E)-5-Methylhexa-2,4-dienoyl-CoA + H2O <=> 3-Hydroxy-5-methylhex-4-enoyl-CoA (R08093, EC 4.2.1.17). Catalysed by 3-hydroxyacyl-CoA dehydrogenase / enoyl-CoA hydratase / 3-hydroxybutyryl-CoA epimerase: fadJ; 3-hydroxyacyl-CoA dehydrogenase / enoyl-CoA hydratase / 3-hydroxybutyryl-CoA epimerase / enoyl-CoA isomerase: fadB.
* 3-Hydroxy-5-methylhex-4-enoyl-CoA <=> 5-Methyl-3-oxo-4-hexenoyl-CoA. 3-Hydroxy-5-methylhex-4-enoyl-CoA + NAD+ <=> 5-Methyl-3-oxo-4-hexenoyl-CoA + NADH + H+ (R08094, EC 1.1.1.35). Catalysed by 3-hydroxyacyl-CoA dehydrogenase / enoyl-CoA hydratase / 3-hydroxybutyryl-CoA epimerase: fadJ; 3-hydroxyacyl-CoA dehydrogenase / enoyl-CoA hydratase / 3-hydroxybutyryl-CoA epimerase / enoyl-CoA isomerase: fadB.
* 5-Methyl-3-oxo-4-hexenoyl-CoA <=> 3-Methylcrotonyl-CoA. 5-Methyl-3-oxo-4-hexenoyl-CoA + CoA <=> 3-Methylcrotonyl-CoA + Acetyl-CoA (R08095, EC 2.3.1.16). Catalysed by acetyl-CoA acyltransferase: I876_08365, fadA, fadI.
* O-Phospho-L-serine <=> 3-Phosphonooxypyruvate. O-Phospho-L-serine + 2-Oxoglutarate <=> 3-Phosphonooxypyruvate + L-Glutamate (R04173, EC 2.6.1.52). Catalysed by phosphoserine aminotransferase: I876_10810.
* 2,3,4,5-Tetrahydrodipicolinate <=> (2S,4S)-4-Hydroxy-2,3,4,5-tetrahydrodipicolinate. 2,3,4,5-Tetrahydrodipicolinate + NAD+ + H2O <=> (2S,4S)-4-Hydroxy-2,3,4,5-tetrahydrodipicolinate + NADH + H+ (R04198, EC 1.17.1.8). Catalysed by 4-hydroxy-tetrahydrodipicolinate reductase: I876_07045.
* 2,3,4,5-Tetrahydrodipicolinate <=> (2S,4S)-4-Hydroxy-2,3,4,5-tetrahydrodipicolinate. 2,3,4,5-Tetrahydrodipicolinate + NADP+ + H2O <=> (2S,4S)-4-Hydroxy-2,3,4,5-tetrahydrodipicolinate + NADPH + H+ (R04199, EC 1.17.1.8). Catalysed by 4-hydroxy-tetrahydrodipicolinate reductase: I876_07045.
* 2,3,4,5-Tetrahydrodipicolinate <=> N-Succinyl-2-L-amino-6-oxoheptanedioate. Succinyl-CoA + 2,3,4,5-Tetrahydrodipicolinate + H2O <=> CoA + N-Succinyl-2-L-amino-6-oxoheptanedioate (R04365, EC 2.3.1.117). Catalysed by 2,3,4,5-tetrahydropyridine-2,6-dicarboxylate N-succinyltransferase: dapD (I876_04790).
* N-Succinyl-LL-2,6-diaminoheptanedioate <=> N-Succinyl-2-L-amino-6-oxoheptanedioate. N-Succinyl-LL-2,6-diaminoheptanedioate + 2-Oxoglutarate <=> N-Succinyl-2-L-amino-6-oxoheptanedioate + L-Glutamate (R04475, EC 2.6.1.17). Catalysed by acetylornithine/N-succinyldiaminopimelate aminotransferase: argD (I876_02400).
* Ethanol <=> Acetaldehyde. Ethanol + 2 Ferricytochrome c <=> 2 Ferrocytochrome c + Acetaldehyde + 2 H+ (R05198, EC 1.1.2.8). Catalysed by alcohol dehydrogenase (cytochrome c): I876_15870.
* 1,2-Dichloroethane <=> 2-Chloroethanol. 1,2-Dichloroethane + H2O <=> 2-Chloroethanol + Hydrochloric acid (R05284, EC 3.8.1.5). Catalysed by haloalkane dehalogenase: I876_08355.
* 2-Chloroethanol <=> Chloroacetaldehyde. 2-Chloroethanol + 2 Ferricytochrome c <=> Chloroacetaldehyde + 2 Ferrocytochrome c + 2 H+ (R05285, EC 1.1.2.8). Catalysed by alcohol dehydrogenase (cytochrome c): I876_15870.
* Chloroacetaldehyde <=> Chloroacetic acid. Chloroacetaldehyde + NAD+ + H2O <=> Chloroacetic acid + NADH + H+ (R05286, EC 1.2.1.3). Catalysed by aldehyde dehydrogenase (NAD+): I876_02825.
* Chloroacetic acid <=> Glycolate. Chloroacetic acid + H2O <=> Glycolate + Hydrochloric acid (R05287, EC 3.8.1.2). Catalysed by 2-haloacid dehalogenase: I876_02040, I876_08225.
* trans-1,3-Dichloropropene <=> trans-3-Chloro-2-propene-1-ol. trans-1,3-Dichloropropene + H2O <=> trans-3-Chloro-2-propene-1-ol + Hydrochloric acid (R05367, EC 3.8.1.5). Catalysed by haloalkane dehalogenase: I876_08355.
* trans-3-Chloro-2-propene-1-ol <=> trans-3-Chloroallyl aldehyde. trans-3-Chloro-2-propene-1-ol + NAD+ <=> trans-3-Chloroallyl aldehyde + NADH + H+ (R05233, EC 1.1.1.1). Catalysed by S-(hydroxymethyl)glutathione dehydrogenase / alcohol dehydrogenase: I876_15030.
* trans-3-Chloroallyl aldehyde <=> trans-3-Chloroacrylic acid. trans-3-Chloroallyl aldehyde + H2O <=> trans-3-Chloroacrylic acid + 2 H+ (R05237, EC 1.2.1.3). Catalysed by aldehyde dehydrogenase (NAD+): I876_02825.
* cis-1,3-Dichloropropene <=> cis-3-Chloro-2-propene-1-ol. cis-1,3-Dichloropropene + H2O <=> cis-3-Chloro-2-propene-1-ol + Hydrochloric acid (R05368, EC 3.8.1.5). Catalysed by haloalkane dehalogenase: I876_08355.
* cis-3-Chloro-2-propene-1-ol <=> cis-3-Chloroallyl aldehyde. cis-3-Chloro-2-propene-1-ol + NAD+ <=> cis-3-Chloroallyl aldehyde + NADH + H+ (R05234, EC 1.1.1.1). Catalysed by S-(hydroxymethyl)glutathione dehydrogenase / alcohol dehydrogenase: I876_15030.
* cis-3-Chloroallyl aldehyde <=> cis-3-Chloroacrylic acid. cis-3-Chloroallyl aldehyde + H2O <=> cis-3-Chloroacrylic acid + 2 H+ (R05238, EC 1.2.1.3). Catalysed by aldehyde dehydrogenase (NAD+): I876_02825.
* 1,3,4,6-Tetrachloro-1,4-cyclohexadiene <=> 2,4,5-Trichloro-2,5-cyclohexadiene-1-ol. 1,3,4,6-Tetrachloro-1,4-cyclohexadiene + H2O <=> 2,4,5-Trichloro-2,5-cyclohexadiene-1-ol + Hydrochloric acid (R05369, EC 3.8.1.5). Catalysed by haloalkane dehalogenase: I876_08355.
* 2,4,5-Trichloro-2,5-cyclohexadiene-1-ol <=> 2,5-Dichloro-2,5-cyclohexadiene-1,4-diol. 2,4,5-Trichloro-2,5-cyclohexadiene-1-ol + H2O <=> 2,5-Dichloro-2,5-cyclohexadiene-1,4-diol + Hydrochloric acid (R05370, EC 3.8.1.5). Catalysed by haloalkane dehalogenase: I876_08355.
* Benzoylacetyl-CoA <=> Benzoyl-CoA. Benzoylacetyl-CoA + CoA <=> Benzoyl-CoA + Acetyl-CoA (R05506, EC 2.3.1.16). Catalysed by acetyl-CoA acyltransferase: I876_08365, fadA, fadI.
* D-Mannonate <=> 2-Dehydro-3-deoxy-D-gluconate. D-Mannonate <=> 2-Dehydro-3-deoxy-D-gluconate + H2O (R05606, EC 4.2.1.8). Catalysed by mannonate dehydratase: I876_15680.
* (4S,7R)-4-Isopropenyl-7-methyl-2-oxo-oxepanone <=> (3S)-6-Hydroxy-3-isopropenyl-heptanoate. (4S,7R)-4-Isopropenyl-7-methyl-2-oxo-oxepanone + H2O <=> (3S)-6-Hydroxy-3-isopropenyl-heptanoate (R06392, EC 3.1.1.83). Catalysed by epsilon-lactone hydrolase: I876_17815.
* 1-Hydroxymethylnaphthalene <=> 1-Naphthaldehyde. 1-Hydroxymethylnaphthalene + NAD+ <=> 1-Naphthaldehyde + NADH + H+ (R06917, EC 1.1.1.1). Catalysed by S-(hydroxymethyl)glutathione dehydrogenase / alcohol dehydrogenase: I876_15030.
* (2-Naphthyl)methanol <=> 2-Naphthaldehyde. (2-Naphthyl)methanol + NAD+ <=> 2-Naphthaldehyde + NADH + H+ (R06927, EC 1.1.1.1). Catalysed by S-(hydroxymethyl)glutathione dehydrogenase / alcohol dehydrogenase: I876_15030.
* 2-Phenylacetamide <=> Phenylacetic acid. 2-Phenylacetamide + H2O <=> Phenylacetic acid + Ammonia (R02540, EC 3.5.1.4). Catalysed by amidase: I876_07645, I876_18760.
* beta-1,2,3,4,5,6-Hexachlorocyclohexane <=> beta-2,3,4,5,6-Pentachlorocyclohexanol. beta-1,2,3,4,5,6-Hexachlorocyclohexane + H2O <=> beta-2,3,4,5,6-Pentachlorocyclohexanol + Hydrochloric acid (R07669, EC 3.8.1.5). Catalysed by haloalkane dehalogenase: I876_08355.
* beta-2,3,4,5,6-Pentachlorocyclohexanol <=> beta-2,3,5,6-Tetrachloro-1,4-cyclohexanediol. beta-2,3,4,5,6-Pentachlorocyclohexanol + H2O <=> beta-2,3,5,6-Tetrachloro-1,4-cyclohexanediol + Hydrochloric acid (R07670, EC 3.8.1.5). Catalysed by haloalkane dehalogenase: I876_08355.
* Thiobenzamide <=> Thiobenzamide S-oxide. Thiobenzamide + Oxygen + NADPH + H+ <=> Thiobenzamide S-oxide + NADP+ + H2O (R07836, EC 1.14.13.-). Catalysed by monooxygenase: I876_13435.
* Thiobenzamide S-oxide <=> Thiobenzamide S,S-dioxide. Thiobenzamide S-oxide + NADPH + H+ + Oxygen <=> Thiobenzamide S,S-dioxide + NADP+ + H2O (R07837, EC 1.14.13.-). Catalysed by monooxygenase: I876_13435.
* Benzamide <=> Benzoate. Benzamide + H2O <=> Benzoate + Ammonia (R05590, EC 3.5.1.4). Catalysed by amidase: I876_07645, I876_18760.
* Trinitrotoluene <=> 4-Hydroxylamino-2,6-dinitrotoluene. Trinitrotoluene + 2 NADPH + 2 H+ <=> 4-Hydroxylamino-2,6-dinitrotoluene + 2 NADP+ + H2O (R08014, EC 1.-.-.-). Catalysed by N-ethylmaleimide reductase: I876_15380.
* 2,4-Diamino-6-nitrotoluene <=> 2,4-Diamino-6-hydroxylaminotoluene (R08034, EC 1.12.99.6). Catalysed by hydrogenase large subunit: I876_01775; hydrogenase small subunit: I876_01770.
* Trinitrotoluene <=> 4-Hydroxylamino-2,6-dinitrotoluene. Trinitrotoluene + 2 NADH + 2 H+ <=> 4-Hydroxylamino-2,6-dinitrotoluene + 2 NAD+ + H2O (R08017, EC 1.-.-.-). Catalysed by N-ethylmaleimide reductase: I876_15380.
* Trinitrotoluene <=> 2-Hydroxylamino-4,6-dinitrotoluene. Trinitrotoluene + 2 NADH + 2 H+ <=> 2-Hydroxylamino-4,6-dinitrotoluene + 2 NAD+ + H2O (R08042, EC 1.-.-.-). Catalysed by N-ethylmaleimide reductase: I876_15380.
* Nerol <=> cis-Citral. Nerol + NADP+ <=> cis-Citral + NADPH + H+ (R08083, EC 1.1.1.183). Catalysed by alcohol/geraniol dehydrogenase (NADP+): I876_07210.
* 2,4-Dimethylphenol <=> 4-Hydroxy-3-methylbenzaldehyde. 2,4-Dimethylphenol + 4 Oxidized azurin + H2O <=> 4-Hydroxy-3-methylbenzaldehyde + 4 Reduced azurin + 4 H+ (R11194, EC 1.17.9.1). Catalysed by 4-cresol dehydrogenase (hydroxylating) flavoprotein subunit: I876_13620.
* Oxamate <=> Ammonia + Oxalate. Oxamate + H2O <=> Oxalate + Ammonia (R11617, EC 3.5.1.126). Catalysed by oxamate amidohydrolase: I876_07640.
* 3,24-Dioxocholest-4-en-26-oyl-CoA <=> 3-Oxochol-4-en-24-oyl-CoA. 3,24-Dioxocholest-4-en-26-oyl-CoA + CoA <=> 3-Oxochol-4-en-24-oyl-CoA + Propanoyl-CoA (R13467, EC 2.3.1.16). Catalysed by acetyl-CoA acyltransferase: I876_08365, fadA, fadI.
* 3,22-Dioxochol-4-en-24-oyl-CoA <=> 3-Oxopregnene-20-carboxyl-CoA. 3,22-Dioxochol-4-en-24-oyl-CoA + CoA <=> 3-Oxopregnene-20-carboxyl-CoA + Acetyl-CoA (R13471, EC 2.3.1.16). Catalysed by acetyl-CoA acyltransferase: I876_08365, fadA, fadI.
* 3-[(3aS,4S,5R,7aS)-5-Hydroxy-7a-methyl-1-oxooctahydro-1H-inden-4-yl]-3-oxopropanoyl-CoA <=> (3aS,4S,5R,7aS)-5-Hydroxy-7a-methyl-1-oxooctahydro-1H-indene-4-carboxyl-CoA + Acetyl-CoA. 3-[(3aS,4S,5R,7aS)-5-Hydroxy-7a-methyl-1-oxooctahydro-1H-inden-4-yl]-3-oxopropanoyl-CoA + CoA <=> (3aS,4S,5R,7aS)-5-Hydroxy-7a-methyl-1-oxooctahydro-1H-indene-4-carboxyl-CoA + Acetyl-CoA (R13479, EC 2.3.1.16). Catalysed by acetyl-CoA acyltransferase: I876_08365, fadA, fadI.
* 9-Carboxy-6-methyl-3,7-dioxononanoyl-CoA <=> 7-Carboxy-4-methyl-5-oxoheptanoyl-CoA. 9-Carboxy-6-methyl-3,7-dioxononanoyl-CoA + CoA <=> 7-Carboxy-4-methyl-5-oxoheptanoyl-CoA + Acetyl-CoA (R13483, EC 2.3.1.16). Catalysed by acetyl-CoA acyltransferase: I876_08365, fadA, fadI.

## Other genes on the map
* I876_11960: 5-keto-4-deoxyuronate isomerase [K01815; EC 5.3.1.17]

The pathway described above: Microbial metabolism in diverse environments - Alteromonas mediterranea U7
KEGG pathway amae01120

## Modules complete in this genome
* Pentose phosphate pathway (Pentose phosphate cycle) (M00004)
* Pentose phosphate pathway, oxidative phase, glucose-6P => ribulose-5P (M00006)
* Pentose phosphate pathway, non-oxidative phase, fructose-6P => ribose-5P (M00007)
* Entner-Doudoroff pathway, glucose-6P => glyceraldehyde-3P + pyruvate (M00008)
* Assimilatory sulfate reduction, sulfate => H2S (M00176)
* Phosphate acetyltransferase-acetate kinase pathway, acetyl-CoA => acetate (M00579)
* CAM (Crassulacean acid metabolism), dark (M00168)
* Methylcitrate cycle (M00982)
